C_symbiosum (DriesClose/Validation-PaRMMoSaHN): lactose degradation III
Organism: an organism or community that the file does not name
6 reactions and 1 gene.

- H2O + LACT → D-Glucose + Galactose in the cytosol. Lactose galactohydrolase (EC 3.2.1.108), no gene assigned. KEGG R01100, R06114; MetaNetX MNXR101000.
- H2O + beta-Lactose → beta-D-Glucose + beta D-Galactose in the cytosol. Lactose galactohydrolase (EC 3.2.1.108), encoded by NOEMGP_14610.
- H2O + LACT → Galactose + ALPHA-D-GLUCOSE in the cytosol. Lactose galactohydrolase (EC 3.2.1.108), no gene assigned.
- H2O + LACT → beta D-Galactose + ALPHA-D-GLUCOSE in the cytosol. Lactose galactohydrolase (EC 3.2.1.108), encoded by NOEMGP_14610.
- H2O + LACT → beta-D-Glucose + beta D-Galactose in the cytosol. Lactase (EC 3.2.1.108), encoded by NOEMGP_14610.
- H2O + beta-Lactose → D-Glucose + Galactose in the cytosol. Lactose galactohydrolase (EC 3.2.1.108), encoded by NOEMGP_14610.